A KEGG organism pathway
Organism: Snodgrassella alvi (Prokaryotes > Bacteria > Betaproteobacteria > Snodgrassella)
The steps and any description are KEGG's general ones. This genome's genes are matched to them by orthology.
Only part of this genome's gene assignments is listed here.

Reaction sequence 1 (genes listed for only part of it):
(1) Nitrate => Nitrite. Nitrite + Acceptor + H2O <=> Nitrate + Reduced acceptor (R00798, EC 1.7.99.-). Catalysed by nitrate reductase / nitrite oxidoreductase, alpha subunit: SALWKB2_0900; nitrate reductase / nitrite oxidoreductase, beta subunit: SALWKB2_0901; nitrate reductase gamma subunit: SALWKB2_0903. Alternatively: Nitrate + Hydroquinone <=> Nitrite + Quinone + H2O (R09497, EC 1.7.5.1). Catalysed by nitrate reductase / nitrite oxidoreductase, alpha subunit: SALWKB2_0900; nitrate reductase / nitrite oxidoreductase, beta subunit: SALWKB2_0901; nitrate reductase gamma subunit: SALWKB2_0903.
(2) Nitrite => Ammonia. Reaction R00787 or R05712.

This pathway is Nitrogen cycle - Snodgrassella alvi.
KEGG pathway salv01310
Class: Pathway map

This map is essentially the same as map00910 Nitrogen metabolism, but an emphasis here is how chemical compounds are transformed as a biogeochemical cycle and how different microorganisms are involved in specific transformation processes represented by KEGG module M numbers. They include: nitrogen fixation of converting atmospheric nitrogen to ammonia by diazotrophs, such as Rhizobium and Klebsiella, nitrification or oxidation of ammonia to nitrite and nitrate by denitrifying bacteria, such as Nitrosospira, denitrification or reduction of nitrate ultimately to molecular nitrogen by denitrifying bacteria, such as Pseudomonas, dissimilatory nitrate reduction from nitrate to ammonia by many bacteria including Enterobacteria, and annamox or anaerobic ammonium oxidation for conversion of nitrite and ammonium ion directly to molecular nitrogen by certain Planctomycetota. In the nitrogen cycle, eukaryotes are involved only in the energy-consuming assimilatory nitrate reduction. More details of organism groups responsible for each transformation step can be viewed from Taxonomy mapping.
